A KEGG organism pathway
Organism: Streptomyces sp. CA-256286 (Prokaryotes > Bacteria > Actinomycetota > Streptomyces)
The steps and any description are KEGG's general ones. This genome's genes are matched to them by orthology.
Only part of this genome's gene assignments is listed here.

[Genes]
lepB_1 (JHY03_01540): signal peptidase I [K03100; EC 3.4.21.89]
lepB_2 (JHY03_52910): signal peptidase I [K03100; EC 3.4.21.89]
lepB_3 (JHY03_52920): signal peptidase I [K03100; EC 3.4.21.89]
lepB_4 (JHY03_52930): signal peptidase I [K03100; EC 3.4.21.89]
lepB_5 (JHY03_52940): signal peptidase I [K03100; EC 3.4.21.89]
tatC (JHY03_10670): sec-independent protein translocase protein TatC [K03118]
JHY03_34290: membrane protein insertase YidC [K03217]

The pathway described above: Protein export - Streptomyces sp. CA-256286
KEGG pathway stcz03060
Class: Genetic Information Processing > Folding, sorting and degradation
